One subsystem of P2_E7 (Mvgnu/glyclact), a genome-scale metabolic model of an organism or community that the file does not name: 17 reactions and 19 genes.
The model file names no subsystems; reactions are grouped by the subsystem or pathway that their identifiers have in BiGG, VMH, KEGG or MetaCyc, so a group may be only a fragment of its pathway.

- Butanol + NADP+ => Butanal + H+ + NADPH in the cytosol. Alcohol dehydrogenase (butanol) NADP depnedent (EC 1.1.1.-, 1.1.1.1, 1.1.1.188, 1.1.1.2, 1.1.1.21), encoded by HLNFMLOO_01688.
- Butanal + H+ + NADH <=> 1-Butanol + NAD+ in the cytosol. Butanol synthase (EC 1.1.1.-), encoded by HLNFMLOO_02874 or HLNFMLOO_03895.
- Butanal + H+ + NADPH => 1-Butanol + NADP+ in the cytosol. Butanol synthase (NADPH) (EC 1.1.1.-, 1.1.1.1, 1.1.1.188, 1.1.1.2, 1.1.1.21), no gene assigned.
- (R)-3-Hydroxybutanoate + NAD+ <=> Acetoacetate + H+ + NADH in the cytosol. 3-HYDROXYBUTYRATE-DEHYDROGENASE-RXN (EC 1.1.1.30), no gene assigned.
- R R 2 3 Butanediol + NAD+ <=> R Acetoin + H+ + NADH in the cytosol. R R  butanediol dehydrogenase (EC 1.1.1.4), encoded by HLNFMLOO_01227.
- R Acetoin + NAD+ => Diacetyl + H+ + NADH in the cytosol. Acetoin dehydrogenase (EC 1.1.1.303), encoded by HLNFMLOO_04431 or HLNFMLOO_04702 or HLNFMLOO_04816.
- Diacetyl + NADH + H+ => R Acetoin + NAD+ in the cytosol. ACTD_1, encoded by HLNFMLOO_01552.
- R Acetoin + NADP+ => Diacetyl + H+ + NADPH in the cytosol. Acetoin dehydrogenase, encoded by HLNFMLOO_04431 or HLNFMLOO_04702.
- Diacetyl + NADH + H+ => S-acetoin + NAD+ in the cytosol. SAOR, encoded by HLNFMLOO_01552.
- Acetaldehyde + Acetyl-CoA + H+ + NADH <=> S-acetoin + CoA + NAD+ in the cytosol. AAAN, encoded by HLNFMLOO_03222.
- Acetoacetyl-CoA + H+ + NADPH <=> (S)-3-Hydroxybutanoyl-CoA + NADP+ in the cytosol. 3-Hydroxybutanoyl-CoA:NADP+ oxidoreductase (EC 1.1.1.157, 1.1.1.35), encoded by HLNFMLOO_02306 or HLNFMLOO_02386.
- CO2 + H2O <=> H+ + Bicarbonate in the cytosol. HCO3 equilibration reaction (EC 4.2.1.1), encoded by HLNFMLOO_02709 or HLNFMLOO_02711 (can also be spontaneous).
- Hydroxymethylglutaryl CoA => Acetoacetate + Acetyl-CoA in the cytosol. HMGL_2, encoded by HLNFMLOO_00140 or HLNFMLOO_02292 or HLNFMLOO_02308 or HLNFMLOO_04361.
- Acetyl-CoA + 4-hydroxybutyrate => 4-Hydroxybutanoyl-CoA + Acetate + H+ in the cytosol. A4HBCT, encoded by HLNFMLOO_02124.
- 4-Hydroxybutanoyl-CoA => H2O + Vinylacetyl-CoA in the cytosol. 4-hydroxybutanoyl-CoA dehydratase, no gene assigned.
- 2 H+ + NADH + Succinic semialdehyde <=> 4-hydroxybutyrate + NAD+ in the cytosol. SSAH, no gene assigned.
- Crotonoyl-CoA + H+ + NADPH => Butanoyl-CoA + NADP+ in the cytosol. T2ECR, encoded by HLNFMLOO_03318.

Genes: HLNFMLOO_02124, HLNFMLOO_03222, HLNFMLOO_04431, HLNFMLOO_04702, HLNFMLOO_04816, HLNFMLOO_01552, HLNFMLOO_01688, HLNFMLOO_01227, HLNFMLOO_02874, HLNFMLOO_03895, HLNFMLOO_02306, HLNFMLOO_02386, HLNFMLOO_02709, HLNFMLOO_02711, HLNFMLOO_00140, HLNFMLOO_02292, HLNFMLOO_02308, HLNFMLOO_04361, HLNFMLOO_03318

Subsystem: Butanoate metabolism